One subsystem of AGORA2 Cutibacterium acnes HL087PA2, a genome-scale metabolic model of Cutibacterium acnes HL087PA2, version 2.01: 18 reactions and 5 genes.

reaction | equation | compartment | EC | gene rule | PMID
Hydrolysis of L-alanyl-L-aspartate | L-alanyl-L-aspartate + H2O <-> L-alanine + L-aspartate | cytosol | 3.4.11.23 | (HMPREF9580_RS10590 or HMPREF9580_RS08175) or HMPREF9580_RS08025 or (HMPREF9580_RS09240 or HMPREF9580_RS09235) or (HMPREF9580_RS09235 or HMPREF9580_RS09240) | -
Hydrolysis of L-alanyl-L-glutamine | L-alanyl-L-glutamine + H2O <-> L-alanine + L-glutamine | cytosol | 3.4.11.23 | (HMPREF9580_RS10590 or HMPREF9580_RS08175) or HMPREF9580_RS08025 or (HMPREF9580_RS09235 or HMPREF9580_RS09240) or (HMPREF9580_RS09240 or HMPREF9580_RS09235) | -
Hydrolysis of L-alanyl-L-glutamate | L-alanyl-L-glutamate + H2O <-> L-alanine + L-glutamate | cytosol | 3.4.11.23 | (HMPREF9580_RS08175 or HMPREF9580_RS10590) or HMPREF9580_RS08025 or (HMPREF9580_RS09240 or HMPREF9580_RS09235) or (HMPREF9580_RS09240 or HMPREF9580_RS09235) | -
Hydrolysis of L-alanylglycine | L-alanylglycine + H2O <-> L-alanine + Glycine | cytosol | 3.4.11.23 | (HMPREF9580_RS10590 or HMPREF9580_RS08175) or HMPREF9580_RS08025 or (HMPREF9580_RS09240 or HMPREF9580_RS09235) or (HMPREF9580_RS09235 or HMPREF9580_RS09240) | -
Hydrolysis of L-alanyl-L-histidine | L-alanyl-L-histidine + H2O <-> L-alanine + L-histidine | cytosol | 3.4.11.23 | (HMPREF9580_RS10590 or HMPREF9580_RS08175) or HMPREF9580_RS08025 or (HMPREF9580_RS09240 or HMPREF9580_RS09235) or (HMPREF9580_RS09240 or HMPREF9580_RS09235) | -
Hydrolysis of L-alanyl-L-leucine | L-alanyl-L-leucine + H2O <-> L-alanine + L-leucine | cytosol | 3.4.11.23 | (HMPREF9580_RS08175 or HMPREF9580_RS10590) or HMPREF9580_RS08025 or (HMPREF9580_RS09235 or HMPREF9580_RS09240) or (HMPREF9580_RS09235 or HMPREF9580_RS09240) | -
Hydrolysis of L-alanyl-L-threonine | L-alanyl-L-threonine + H2O <-> L-alanine + L-threonine | cytosol | 3.4.11.23 | (HMPREF9580_RS08175 or HMPREF9580_RS10590) or HMPREF9580_RS08025 or (HMPREF9580_RS09235 or HMPREF9580_RS09240) or (HMPREF9580_RS09235 or HMPREF9580_RS09240) | -
Hydrolysis of L-methionyl-L-alanine | H2O + L-methionyl-L-alanine <-> L-alanine + L-methionine | cytosol | 3.4.11.23 | (HMPREF9580_RS08175 or HMPREF9580_RS10590) or HMPREF9580_RS08025 or (HMPREF9580_RS09235 or HMPREF9580_RS09240) or (HMPREF9580_RS09235 or HMPREF9580_RS09240) | -
Hydrolysis of Glycyl-L-methionine | Glycyl-L-methionine + H2O <-> Glycine + L-methionine | cytosol | 3.4.11.23 | (HMPREF9580_RS08175 or HMPREF9580_RS10590) or HMPREF9580_RS08025 or (HMPREF9580_RS09240 or HMPREF9580_RS09235) or (HMPREF9580_RS09235 or HMPREF9580_RS09240) | -
Hydrolysis of Glycyl-L-asparagine | Glycyl-L-asparagine + H2O <-> L-asparagine + Glycine | cytosol | 3.4.11.23 | (HMPREF9580_RS08175 or HMPREF9580_RS10590) or HMPREF9580_RS08025 or (HMPREF9580_RS09240 or HMPREF9580_RS09235) or (HMPREF9580_RS09235 or HMPREF9580_RS09240) | -
Hydrolysis of Glycyl-L-aspartate | Glycyl-L-aspartate + H2O <-> L-aspartate + Glycine | cytosol | 3.4.11.23 | (HMPREF9580_RS08175 or HMPREF9580_RS10590) or HMPREF9580_RS08025 or (HMPREF9580_RS09235 or HMPREF9580_RS09240) or (HMPREF9580_RS09235 or HMPREF9580_RS09240) | -
Hydrolysis of Glycyl-L-glutamine | Glycyl-L-glutamine + H2O <-> L-glutamine + Glycine | cytosol | 3.4.11.23 | (HMPREF9580_RS10590 or HMPREF9580_RS08175) or HMPREF9580_RS08025 or (HMPREF9580_RS09240 or HMPREF9580_RS09235) or (HMPREF9580_RS09235 or HMPREF9580_RS09240) | -
Hydrolysis of Glycyl-L-glutamate | Glycyl-L-glutamate + H2O <-> L-glutamate + Glycine | cytosol | 3.4.11.23 | (HMPREF9580_RS08175 or HMPREF9580_RS10590) or HMPREF9580_RS08025 or (HMPREF9580_RS09235 or HMPREF9580_RS09240) or (HMPREF9580_RS09240 or HMPREF9580_RS09235) | -
Hydrolysis of Glycylleucine | Glycylleucine + H2O <-> Glycine + L-leucine | cytosol | 3.4.11.2 | (HMPREF9580_RS08175 or HMPREF9580_RS10590) or HMPREF9580_RS08025 or (HMPREF9580_RS09235 or HMPREF9580_RS09240) or (HMPREF9580_RS09235 or HMPREF9580_RS09240) | -
Hydrolysis of Glycylphenylalanine | Glycylphenylalanine + H2O <-> Glycine + L-phenylalanine | cytosol | 3.4.11.2 | (HMPREF9580_RS08175 or HMPREF9580_RS10590) or HMPREF9580_RS08025 or (HMPREF9580_RS09235 or HMPREF9580_RS09240) or (HMPREF9580_RS09240 or HMPREF9580_RS09235) | -
Hydrolysis of Prolylglycine | Glycylproline + H2O <-> Glycine + L-proline | cytosol | 3.4.13.18 | (HMPREF9580_RS10590 or HMPREF9580_RS08175) or HMPREF9580_RS08025 or (HMPREF9580_RS09240 or HMPREF9580_RS09235) or (HMPREF9580_RS09240 or HMPREF9580_RS09235) | -
Hydrolysis of Glycyl-L-tyrosine | Glycyl-L-tyrosine + H2O <-> Glycine + L-tyrosine | cytosol | 3.4.11.23 | (HMPREF9580_RS10590 or HMPREF9580_RS08175) or HMPREF9580_RS08025 or (HMPREF9580_RS09235 or HMPREF9580_RS09240) or (HMPREF9580_RS09240 or HMPREF9580_RS09235) | -
Gly-Cys aminopeptidase | Gly-Cys + H2O -> L-cysteine + Glycine | cytosol | - | (HMPREF9580_RS10590 or HMPREF9580_RS08175) or HMPREF9580_RS08025 or (HMPREF9580_RS09235 or HMPREF9580_RS09240) or (HMPREF9580_RS09240 or HMPREF9580_RS09235) | -

Subsystem: Peptide metabolism